Transport, Outer Membrane Porin in Escherichia coli (genome 562.50216) (part 2 of 2)
Subsystem of BiGGr 562_50216, a genome-scale metabolic model of Escherichia coli (genome 562.50216). It holds 268 reactions and 9 genes.
The model file names no subsystems; reactions are grouped by the subsystem or pathway that their identifiers have in BiGG, VMH, KEGG or MetaCyc, so a group may be only a fragment of its pathway.

- N-acetyl-D-glucosamine [extracellular space] <=> N-acetyl-D-glucosamine [periplasm]. N-Acetyl-D-glucosamine transport via diffusion (extracellular to periplasm), encoded by KMAFMOPC_03919 or KMAFMOPC_03213 or KMAFMOPC_02745 or KMAFMOPC_01878.
- L-methionine [extracellular space] <=> L-methionine [periplasm]. L-methionine transport via diffusion (extracellular to periplasm), encoded by KMAFMOPC_03919 or KMAFMOPC_03213 or KMAFMOPC_02745 or KMAFMOPC_01878.
- D-mannitol [extracellular space] <=> D-mannitol [periplasm]. mannitol transport via diffusion (extracellular to periplasm), encoded by KMAFMOPC_02745 or KMAFMOPC_01878 or KMAFMOPC_03919 or KMAFMOPC_03213.
- D-glucopyranose 6-phosphate(2-) [extracellular space] <=> D-glucopyranose 6-phosphate(2-) [periplasm]. glucose 6-phosphate transport via diffusion (extracellular to periplasm), encoded by KMAFMOPC_03919 or KMAFMOPC_03213 or KMAFMOPC_02745 or KMAFMOPC_01878.
- sodium(1+) [extracellular space] <=> sodium(1+) [periplasm]. sodium transport via diffusion (extracellular to periplasm), encoded by KMAFMOPC_03919 or KMAFMOPC_03213 or KMAFMOPC_02745 or KMAFMOPC_01878.
- molybdate [extracellular space] <=> molybdate [periplasm]. molybdate transport via diffusion (extracellular to periplasm), encoded by KMAFMOPC_03919 or KMAFMOPC_03213 or KMAFMOPC_02745 or KMAFMOPC_01878.
- nickel(2+) [extracellular space] <=> nickel(2+) [periplasm]. nickel transport via diffusion (extracellular to periplasm), encoded by KMAFMOPC_03919 or KMAFMOPC_03213 or KMAFMOPC_02745 or KMAFMOPC_01878.
- nicotinate [extracellular space] <=> nicotinate [periplasm]. Nicotinic acid transport via diffusion (extracellular to periplasm), encoded by KMAFMOPC_03919 or KMAFMOPC_03213 or KMAFMOPC_02745 or KMAFMOPC_01878.
- ammonium [extracellular space] <=> ammonium [periplasm]. ammonia transport via diffusion (extracellular to periplasm), encoded by KMAFMOPC_02745 or KMAFMOPC_01878 or KMAFMOPC_03919 or KMAFMOPC_03213.
- hydrogen peroxide [extracellular space] <=> hydrogen peroxide [periplasm]. hydrogen peroxide transport via diffusion (external), encoded by KMAFMOPC_03919 or KMAFMOPC_03213 or KMAFMOPC_02745 or KMAFMOPC_01878.
- adenine [extracellular space] <=> adenine [periplasm]. adenine transport via diffusion (extracellular to periplasm), encoded by KMAFMOPC_03919 or KMAFMOPC_03213 or KMAFMOPC_02745 or KMAFMOPC_01878.
- arsenite(3-) [extracellular space] <=> arsenite(3-) [periplasm]. arsenite transport via diffusion (extracellular to periplasm), encoded by KMAFMOPC_03919 or KMAFMOPC_03213 or KMAFMOPC_02745 or KMAFMOPC_01878.
- agmatinium(2+) [extracellular space] <=> agmatinium(2+) [periplasm]. agmatine transport via diffusion (extracellular to periplasm), encoded by KMAFMOPC_03919 or KMAFMOPC_03213 or KMAFMOPC_02745 or KMAFMOPC_01878.
- L-alanine [extracellular space] <=> L-alanine [periplasm]. L-alanine transport via diffusion (extracellular to periplasm), encoded by KMAFMOPC_03919 or KMAFMOPC_02745 or KMAFMOPC_01878 or KMAFMOPC_03213.
- beta-alanine [extracellular space] <=> beta-alanine [periplasm]. beta-alanine transport via diffusion (extracellular to periplasm), encoded by KMAFMOPC_03919 or KMAFMOPC_03213 or KMAFMOPC_02745 or KMAFMOPC_01878.
- D-alanine [extracellular space] <=> D-alanine [periplasm]. D-Alanine transport via diffusion (extracellular to periplasm), encoded by KMAFMOPC_03919 or KMAFMOPC_03213 or KMAFMOPC_02745 or KMAFMOPC_01878.
- 2-(alpha-D-mannosyl)-D-glycerate [extracellular space] <=> 2-(alpha-D-mannosyl)-D-glycerate [periplasm]. 2-O-alpha-mannosyl-D-glycerate transport via diffusion (extracellular to periplasm), encoded by KMAFMOPC_03919 or KMAFMOPC_03213 or KMAFMOPC_02745 or KMAFMOPC_01878.
- adenosine 5'-monophosphate(2-) [extracellular space] <=> adenosine 5'-monophosphate(2-) [periplasm]. AMP transport via diffusion (extracellular to periplasm), encoded by KMAFMOPC_01878 or KMAFMOPC_03919 or KMAFMOPC_03213 or KMAFMOPC_02745.
- D-fructofuranuronate [extracellular space] <=> D-fructofuranuronate [periplasm]. D-fructuronate transport via diffusion (extracellular), encoded by KMAFMOPC_03919 or KMAFMOPC_03213 or KMAFMOPC_02745 or KMAFMOPC_01878.
- aldehydo-L-arabinose [extracellular space] <=> aldehydo-L-arabinose [periplasm]. L-arabinose transport via diffusion (extracellular to periplasm), encoded by KMAFMOPC_03919 or KMAFMOPC_03213 or KMAFMOPC_02745 or KMAFMOPC_01878.
- L-argininium(1+) [extracellular space] <=> L-argininium(1+) [periplasm]. L-arginine transport via diffusion (extracellular to periplasm), encoded by KMAFMOPC_03919 or KMAFMOPC_03213 or KMAFMOPC_02745 or KMAFMOPC_01878.
- L-ascorbic acid [extracellular space] <=> L-ascorbic acid [periplasm]. L-ascorbate transport via diffusion (extracellular to periplasm), encoded by KMAFMOPC_03919 or KMAFMOPC_03213 or KMAFMOPC_02745 or KMAFMOPC_01878.
- D-glycerate [extracellular space] <=> D-glycerate [periplasm]. D-glycerate transport via diffusion (extracellular to periplasm), encoded by KMAFMOPC_03919 or KMAFMOPC_03213 or KMAFMOPC_02745 or KMAFMOPC_01878.
- butyrate [extracellular space] <=> butyrate [periplasm]. Butyrate transport via diffusion (extracellular to periplasm), encoded by KMAFMOPC_03919 or KMAFMOPC_03213 or KMAFMOPC_02745 or KMAFMOPC_01878.
- choline [extracellular space] <=> choline [periplasm]. choline transport via diffusion (extracellular to periplasm), encoded by KMAFMOPC_03919 or KMAFMOPC_03213 or KMAFMOPC_02745 or KMAFMOPC_01878.
- S-methyl-L-methionine [extracellular space] <=> S-methyl-L-methionine [periplasm]. S-methyl-L-methionine transport via diffusion (extracellular to periplasm), encoded by KMAFMOPC_03919 or KMAFMOPC_03213 or KMAFMOPC_02745 or KMAFMOPC_01878.
- iron(3+) [extracellular space] <=> iron(3+) [periplasm]. iron (III) transport via diffusion (extracellular to periplasm), encoded by KMAFMOPC_03919 or KMAFMOPC_03213 or KMAFMOPC_02745 or KMAFMOPC_01878.
- magnesium(2+) [extracellular space] <=> magnesium(2+) [periplasm]. magnesium (Mg+2) transport via diffusion (extracellular to periplasm), encoded by KMAFMOPC_03919 or KMAFMOPC_03213 or KMAFMOPC_02745 or KMAFMOPC_01878.
- zinc(2+) [extracellular space] <=> zinc(2+) [periplasm]. zinc (Zn+2) transport via diffusion (extracellular to periplasm), encoded by KMAFMOPC_03919 or KMAFMOPC_03213 or KMAFMOPC_02745 or KMAFMOPC_01878.
- cadmium(2+) [extracellular space] <=> cadmium(2+) [periplasm]. cadmium (Cd+2) transport via diffusion (extracellular to periplasm), encoded by KMAFMOPC_03919 or KMAFMOPC_03213 or KMAFMOPC_02745 or KMAFMOPC_01878.
- CO2 [extracellular space] <=> CO2 [periplasm]. CO2 transport via diffusion (extracellular to periplasm), encoded by KMAFMOPC_03919 or KMAFMOPC_03213 or KMAFMOPC_02745 or KMAFMOPC_01878.
- (R)-carnitine [extracellular space] <=> (R)-carnitine [periplasm]. L-carnitine transport via diffusion (extracellular to periplasm), encoded by KMAFMOPC_03919 or KMAFMOPC_03213 or KMAFMOPC_02745 or KMAFMOPC_01878.
- cobalt(2+) [extracellular space] <=> cobalt(2+) [periplasm]. cobalt (Co+2) transport via diffusion (extracellular to periplasm), encoded by KMAFMOPC_03919 or KMAFMOPC_03213 or KMAFMOPC_02745 or KMAFMOPC_01878.
- 2'-deoxyinosine [extracellular space] <=> 2'-deoxyinosine [periplasm]. deoxyinosine transport via diffusion (extracellular to periplasm), encoded by KMAFMOPC_03919 or KMAFMOPC_03213 or KMAFMOPC_02745 or KMAFMOPC_01878.
- 2'-deoxyinosine 5'-phosphate(2-) [extracellular space] <=> 2'-deoxyinosine 5'-phosphate(2-) [periplasm]. dIMP transport via diffusion (extracellular to periplasm), encoded by KMAFMOPC_03919 or KMAFMOPC_03213 or KMAFMOPC_02745 or KMAFMOPC_01878.
- dimethyl sulfide [extracellular space] <=> dimethyl sulfide [periplasm]. Dimethyl sulfide transport via diffusion (extracellular to periplasm), encoded by KMAFMOPC_03919 or KMAFMOPC_03213 or KMAFMOPC_02745 or KMAFMOPC_01878.
- cytosine [extracellular space] <=> cytosine [periplasm]. cytosine transport via diffusion (extracellular to periplasm), encoded by KMAFMOPC_03919 or KMAFMOPC_03213 or KMAFMOPC_02745 or KMAFMOPC_01878.
- cyanate [extracellular space] <=> cyanate [periplasm]. Cyanate transport via diffusion (extracellular to periplasm), encoded by KMAFMOPC_01878 or KMAFMOPC_03919 or KMAFMOPC_03213 or KMAFMOPC_02745.
- mercury(2+) [extracellular space] <=> mercury(2+) [periplasm]. mercury (Hg+2) transport via diffusion (extracellular to periplasm), encoded by KMAFMOPC_03919 or KMAFMOPC_03213 or KMAFMOPC_02745 or KMAFMOPC_01878.
- xanthosine [extracellular space] <=> xanthosine [periplasm]. xanthosine transport via diffusion (extracellular to periplasm), encoded by KMAFMOPC_03919 or KMAFMOPC_03213 or KMAFMOPC_02745 or KMAFMOPC_01878.
- L-cysteine zwitterion [extracellular space] <=> L-cysteine zwitterion [periplasm]. L-cysteine transport via diffusion (extracellular to periplasm), encoded by KMAFMOPC_03919 or KMAFMOPC_03213 or KMAFMOPC_02745 or KMAFMOPC_01878.
- cytidine [extracellular space] <=> cytidine [periplasm]. cytidine transport via diffusion (extracellular to periplasm), encoded by KMAFMOPC_03919 or KMAFMOPC_03213 or KMAFMOPC_02745 or KMAFMOPC_01878.
- dihydroxyacetone [extracellular space] <=> dihydroxyacetone [periplasm]. Dihydroxyacetone transport via diffusion (extracellular to periplasm), encoded by KMAFMOPC_03919 or KMAFMOPC_03213 or KMAFMOPC_02745 or KMAFMOPC_01878.
- ethanol [extracellular space] <=> ethanol [periplasm]. ethanol transport via diffusion (extracellular to periplasm), encoded by KMAFMOPC_03919 or KMAFMOPC_03213 or KMAFMOPC_02745 or KMAFMOPC_01878.
- decanoate [extracellular space] <=> decanoate [periplasm]. Decanoate transport via diffusion (extracellular to periplasm), encoded by KMAFMOPC_03919 or KMAFMOPC_03213 or KMAFMOPC_02745 or KMAFMOPC_01878.
- acetoacetate [extracellular space] <=> acetoacetate [periplasm]. acetoacetate transport via diffusion (extracellular to periplasm), encoded by KMAFMOPC_03919 or KMAFMOPC_03213 or KMAFMOPC_02745 or KMAFMOPC_01878.
- 2'-deoxyguanosine [extracellular space] <=> 2'-deoxyguanosine [periplasm]. deoxyguanosine transport via diffusion (extracellular to periplasm), encoded by KMAFMOPC_03919 or KMAFMOPC_03213 or KMAFMOPC_02745 or KMAFMOPC_01878.
- hydrogen sulfide [extracellular space] <=> hydrogen sulfide [periplasm]. h2s transport via diffusion (extracellular to periplasm), encoded by KMAFMOPC_02745 or KMAFMOPC_01878 or KMAFMOPC_03919 or KMAFMOPC_03213.
- tyraminium [extracellular space] <=> tyraminium [periplasm]. tyramine transport via diffusion (extracellular to periplasm), encoded by KMAFMOPC_03919 or KMAFMOPC_03213 or KMAFMOPC_02745 or KMAFMOPC_01878.
- cytidine 5'-monophosphate(2-) [extracellular space] <=> cytidine 5'-monophosphate(2-) [periplasm]. CMP transport via diffusion (extracellular to periplasm), encoded by KMAFMOPC_03919 or KMAFMOPC_03213 or KMAFMOPC_02745 or KMAFMOPC_01878.
- dUMP(2-) [extracellular space] <=> dUMP(2-) [periplasm]. dUMP transport via diffusion (extracellular to periplasm), encoded by KMAFMOPC_03919 or KMAFMOPC_03213 or KMAFMOPC_02745 or KMAFMOPC_01878.
- 5'-xanthylate(2-) [extracellular space] <=> 5'-xanthylate(2-) [periplasm]. XMP transport via diffusion (extracellular to periplasm), encoded by KMAFMOPC_03919 or KMAFMOPC_03213 or KMAFMOPC_02745 or KMAFMOPC_01878.
- formaldehyde [extracellular space] <=> formaldehyde [periplasm]. formaldehyde transport via diffusion (extracellular to periplasm), encoded by KMAFMOPC_03919 or KMAFMOPC_03213 or KMAFMOPC_02745 or KMAFMOPC_01878.
- copper(2+) [extracellular space] <=> copper(2+) [periplasm]. copper (Cu+2) transport via diffusion (extracellular to periplasm), encoded by KMAFMOPC_02745 or KMAFMOPC_01878 or KMAFMOPC_03919 or KMAFMOPC_03213.
- chloride [extracellular space] <=> chloride [periplasm]. chloride (Cl-1) transport via diffusion (extracellular to periplasm), encoded by KMAFMOPC_03919 or KMAFMOPC_03213 or KMAFMOPC_02745 or KMAFMOPC_01878.
- D-cysteine zwitterion [extracellular space] <=> D-cysteine zwitterion [periplasm]. D-cysteine transport via diffusion (extracellular to periplasm), encoded by KMAFMOPC_03919 or KMAFMOPC_03213 or KMAFMOPC_02745 or KMAFMOPC_01878.
- guanosine 5'-monophosphate(2-) [extracellular space] <=> guanosine 5'-monophosphate(2-) [periplasm]. GMP transport via diffusion (extracellular to periplasm), encoded by KMAFMOPC_01878 or KMAFMOPC_03919 or KMAFMOPC_03213 or KMAFMOPC_02745.
- IMP(2-) [extracellular space] <=> IMP(2-) [periplasm]. IMP transport via diffusion (extracellular to periplasm), encoded by KMAFMOPC_03919 or KMAFMOPC_03213 or KMAFMOPC_02745 or KMAFMOPC_01878.
- 1-(sn-glycero-3-O-phosphonato)-1D-myo-inositol [extracellular space] <=> 1-(sn-glycero-3-O-phosphonato)-1D-myo-inositol [periplasm]. glycero-3-phospho-1-inositol transport via diffusion (extracellular to periplasm), encoded by KMAFMOPC_03919 or KMAFMOPC_03213 or KMAFMOPC_02745 or KMAFMOPC_01878.
- sn-glycero-3-phosphoglycerol(1-) [extracellular space] <=> sn-glycero-3-phosphoglycerol(1-) [periplasm]. glycerophoglycerol transport via diffusion (extracellular to periplasm), encoded by KMAFMOPC_03919 or KMAFMOPC_03213 or KMAFMOPC_02745 or KMAFMOPC_01878.
- glycerophosphatidylethanolamine [extracellular space] <=> glycerophosphatidylethanolamine [periplasm]. glycero-3-phosphoethanolamine transport via diffusion (extracellular to periplasm), encoded by KMAFMOPC_03213 or KMAFMOPC_02745 or KMAFMOPC_01878 or KMAFMOPC_03919.
- choline alfoscerate [extracellular space] <=> choline alfoscerate [periplasm]. glycero-3-phosphocholine transport via diffusion (extracellular to periplasm), encoded by KMAFMOPC_03919 or KMAFMOPC_03213 or KMAFMOPC_02745 or KMAFMOPC_01878.
- uridine 5'-monophosphate(2-) [extracellular space] <=> uridine 5'-monophosphate(2-) [periplasm]. UMP transport via diffusion (extracellular to periplasm), encoded by KMAFMOPC_03213 or KMAFMOPC_02745 or KMAFMOPC_01878 or KMAFMOPC_03919.
- D-glucopyranose 1-phosphate(2-) [extracellular space] <=> D-glucopyranose 1-phosphate(2-) [periplasm]. D-glucose 1-phosphate transport via diffusion, encoded by KMAFMOPC_03919 or KMAFMOPC_03213 or KMAFMOPC_02745 or KMAFMOPC_01878.
- shikimate [extracellular space] <=> shikimate [periplasm]. shikimate transport via diffusion (extracellular to periplasm), encoded by KMAFMOPC_03919 or KMAFMOPC_03213 or KMAFMOPC_02745 or KMAFMOPC_01878.
- manganese(2+) [extracellular space] <=> manganese(2+) [periplasm]. Manganese (Mn+2) transport via diffusion (extracellular to periplasm), encoded by KMAFMOPC_03919 or KMAFMOPC_03213 or KMAFMOPC_02745 or KMAFMOPC_01878.
- alpha-D-galactose 1-phosphate(2-) [extracellular space] <=> alpha-D-galactose 1-phosphate(2-) [periplasm]. D-galactose 1-phosphate transport via diffusion (extracellular to periplasm), encoded by KMAFMOPC_03919 or KMAFMOPC_03213 or KMAFMOPC_02745 or KMAFMOPC_01878.
- superoxide [extracellular space] <=> superoxide [periplasm]. superoxide anion transport via diffusion (extracellular to periplasm), encoded by KMAFMOPC_02745 or KMAFMOPC_01878 or KMAFMOPC_03919 or KMAFMOPC_03213.
- L-homoserine [extracellular space] <=> L-homoserine [periplasm]. L-homoserine transport via diffusion (extracellular to periplasm), encoded by KMAFMOPC_03919 or KMAFMOPC_03213 or KMAFMOPC_02745 or KMAFMOPC_01878.
- sulfur dioxide [extracellular space] <=> sulfur dioxide [periplasm]. SO2 transport via diffusion (extracellular to periplasm), encoded by KMAFMOPC_03919 or KMAFMOPC_03213 or KMAFMOPC_02745 or KMAFMOPC_01878.
- 2'-deoxyadenosine 5'-monophosphate(2-) [extracellular space] <=> 2'-deoxyadenosine 5'-monophosphate(2-) [periplasm]. dAMP transport via diffusion (extracellular to periplasm), encoded by KMAFMOPC_03919 or KMAFMOPC_03213 or KMAFMOPC_02745 or KMAFMOPC_01878.
- 2'-deoxycytosine 5'-monophosphate(2-) [extracellular space] <=> 2'-deoxycytosine 5'-monophosphate(2-) [periplasm]. dCMP transport via diffusion (extracellular to periplasm), encoded by KMAFMOPC_03919 or KMAFMOPC_03213 or KMAFMOPC_02745 or KMAFMOPC_01878.
- 2'-deoxyguanosine 5'-monophosphate(2-) [extracellular space] <=> 2'-deoxyguanosine 5'-monophosphate(2-) [periplasm]. dGMP transport via diffusion (extracellular to periplasm), encoded by KMAFMOPC_03919 or KMAFMOPC_03213 or KMAFMOPC_02745 or KMAFMOPC_01878.
- dTMP(2-) [extracellular space] <=> dTMP(2-) [periplasm]. dTMP transport via diffusion (extracellular to periplasm), encoded by KMAFMOPC_03919 or KMAFMOPC_03213 or KMAFMOPC_02745 or KMAFMOPC_01878.
- O-acetyl-L-serine [extracellular space] <=> O-acetyl-L-serine [periplasm]. O-Acetyl-L-serine transport via diffusion (extracellular to periplasm), encoded by KMAFMOPC_02745 or KMAFMOPC_01878 or KMAFMOPC_03919 or KMAFMOPC_03213.
- D-alanyl-D-alanine zwitterion [extracellular space] <=> D-alanyl-D-alanine zwitterion [periplasm]. D-alanyl-D-alanine (DalaDala) transport via diffusion (extracellular to periplasm), encoded by KMAFMOPC_03919 or KMAFMOPC_03213 or KMAFMOPC_02745 or KMAFMOPC_01878.
- (S)-malate(2-) [extracellular space] <=> (S)-malate(2-) [periplasm]. Malate transport via diffusion (extracellular to periplasm), encoded by KMAFMOPC_03919 or KMAFMOPC_03213 or KMAFMOPC_02745 or KMAFMOPC_01878.
- nitrate [extracellular space] <=> nitrate [periplasm]. nitrate transport via diffusion (extracellular to periplasm), encoded by KMAFMOPC_02745 or KMAFMOPC_03919 or KMAFMOPC_03213 or KMAFMOPC_01878.
- D-ribofuranose [extracellular space] <=> D-ribofuranose [periplasm]. ribose transport via diffusion (extracellular to periplasm), encoded by KMAFMOPC_03919 or KMAFMOPC_03213 or KMAFMOPC_02745 or KMAFMOPC_01878.
- thiamine(1+) [extracellular space] <=> thiamine(1+) [periplasm]. Thiamine transport via diffusion (extracellular to periplasm), encoded by KMAFMOPC_03919 or KMAFMOPC_03213 or KMAFMOPC_02745 or KMAFMOPC_01878.
- L-xylulose [extracellular space] <=> L-xylulose [periplasm]. L-xylulose transport via diffusion (extracellular to periplasm), encoded by KMAFMOPC_03919 or KMAFMOPC_03213 or KMAFMOPC_02745 or KMAFMOPC_01878.
- aldehydo-D-allose [extracellular space] <=> aldehydo-D-allose [periplasm]. Allose transport via diffusion (extracellular to periplasm), encoded by KMAFMOPC_03213 or KMAFMOPC_03919 or KMAFMOPC_02745 or KMAFMOPC_01878.
- 3,4-dihydroxyphenylacetaldehyde [extracellular space] <=> 3,4-dihydroxyphenylacetaldehyde [periplasm]. dihydroxyphenylacetaldehyde transport via diffusion (extracellular to periplasm), encoded by KMAFMOPC_03919 or KMAFMOPC_03213 or KMAFMOPC_02745 or KMAFMOPC_01878.
- L-proline [extracellular space] <=> L-proline [periplasm]. L-proline transport via diffusion (extracellular to periplasm), encoded by KMAFMOPC_02745 or KMAFMOPC_01878 or KMAFMOPC_03919 or KMAFMOPC_03213.
- guanosine [extracellular space] <=> guanosine [periplasm]. guanosine transport via diffusion (extracellular to periplasm), encoded by KMAFMOPC_03919 or KMAFMOPC_03213 or KMAFMOPC_02745 or KMAFMOPC_01878.
- D-glucitol [extracellular space] <=> D-glucitol [periplasm]. D-sorbitol transport via diffusion (extracellular to periplasm), encoded by KMAFMOPC_03919 or KMAFMOPC_03213 or KMAFMOPC_02745 or KMAFMOPC_01878.
- formate [extracellular space] <=> formate [periplasm]. formate transport via diffusion (extracellular to periplasm), encoded by KMAFMOPC_03919 or KMAFMOPC_03213 or KMAFMOPC_02745 or KMAFMOPC_01878.
- 2-oxoglutarate(2-) [extracellular space] <=> 2-oxoglutarate(2-) [periplasm]. alpha-ketoglutarate transport via diffusion (extracellular to periplasm), encoded by KMAFMOPC_03919 or KMAFMOPC_03213 or KMAFMOPC_02745 or KMAFMOPC_01878.
- 1-(5-hydroxy-2-oxo-2,3-dihydroimidazol-4-yl)urea [extracellular space] <=> 1-(5-hydroxy-2-oxo-2,3-dihydroimidazol-4-yl)urea [periplasm]. allantoin transport via diffusion (extracellular to periplasm), encoded by KMAFMOPC_03919 or KMAFMOPC_03213 or KMAFMOPC_02745 or KMAFMOPC_01878.
- L-asparagine [extracellular space] <=> L-asparagine [periplasm]. L-asparagine transport via diffusion (extracellular to periplasm), encoded by KMAFMOPC_03919 or KMAFMOPC_03213 or KMAFMOPC_02745 or KMAFMOPC_01878.
- propanal [extracellular space] <=> propanal [periplasm]. propanal transport via diffusion (extracellular to periplasm), encoded by KMAFMOPC_03919 or KMAFMOPC_03213 or KMAFMOPC_02745 or KMAFMOPC_01878.
- calcium(2+) [extracellular space] <=> calcium(2+) [periplasm]. calcium (Ca+2) transport via diffusion (extracellular to periplasm) (EC 3.6.3.8), encoded by KMAFMOPC_03919 or KMAFMOPC_03213 or KMAFMOPC_02745 or KMAFMOPC_01878.
- copper(1+) [extracellular space] <=> copper(1+) [periplasm]. copper (Cu+1) transport via diffusion (extracellular to periplasm), encoded by KMAFMOPC_03919 or KMAFMOPC_03213 or KMAFMOPC_02745 or KMAFMOPC_01878.
- (R)-propane-1,2-diol [extracellular space] <=> (R)-propane-1,2-diol [periplasm]. (R)-Propane-1,2-diol transport via diffusion (extracellular to periplasm), encoded by KMAFMOPC_03919 or KMAFMOPC_03213 or KMAFMOPC_02745 or KMAFMOPC_01878.
- L-prolinylglycine zwitterion [extracellular space] <=> L-prolinylglycine zwitterion [periplasm]. L-Prolinylglycine transport via diffusion (extracellular to periplasm), encoded by KMAFMOPC_03919 or KMAFMOPC_03213 or KMAFMOPC_02745 or KMAFMOPC_01878.
- beta-D-fructofuranose 6-phosphate(2-) [extracellular space] <=> beta-D-fructofuranose 6-phosphate(2-) [periplasm]. fructose 6-phosphate transport via diffusion (extracellular to periplasm), encoded by KMAFMOPC_03919 or KMAFMOPC_03213 or KMAFMOPC_02745 or KMAFMOPC_01878.
- alpha-D-glucosamine 6-phosphate(1-) [extracellular space] <=> alpha-D-glucosamine 6-phosphate(1-) [periplasm]. D-glucosamine 6-phosphate transport via diffusion (extracellular to periplasm), encoded by KMAFMOPC_03919 or KMAFMOPC_03213 or KMAFMOPC_02745 or KMAFMOPC_01878.
- L-cysteinylglycine zwitterion [extracellular space] <=> L-cysteinylglycine zwitterion [periplasm]. L-Cysteinylglycine transport via diffusion (extracellular to periplasm), encoded by KMAFMOPC_03919 or KMAFMOPC_03213 or KMAFMOPC_02745 or KMAFMOPC_01878.
- glutathione disulfide(2-) [extracellular space] <=> glutathione disulfide(2-) [periplasm]. glutathione (ox) transport via diffusion (extracellular to periplasm), encoded by KMAFMOPC_03919 or KMAFMOPC_03213 or KMAFMOPC_02745 or KMAFMOPC_01878.
- glutathionate(1-) [extracellular space] <=> glutathionate(1-) [periplasm]. glutathione transport via diffusion (extracellular to periplasm), encoded by KMAFMOPC_03919 or KMAFMOPC_03213 or KMAFMOPC_02745 or KMAFMOPC_01878.
- L-galactonate [extracellular space] <=> L-galactonate [periplasm]. L-galactonate transport via diffusion (extracellular to periplasm), encoded by KMAFMOPC_01878 or KMAFMOPC_02745 or KMAFMOPC_03213 or KMAFMOPC_03919.
- (R)-malate(2-) [extracellular space] <=> (R)-malate(2-) [periplasm]. D-Malate transport via diffusion (extracellular to periplasm), encoded by KMAFMOPC_02745 or KMAFMOPC_01878 or KMAFMOPC_03919 or KMAFMOPC_03213.
- orotate [extracellular space] <=> orotate [periplasm]. Orotate transport via diffusion (extracellular to periplasm), encoded by KMAFMOPC_02745 or KMAFMOPC_03213 or KMAFMOPC_01878 or KMAFMOPC_03919.
- 5-dehydro-D-gluconate [extracellular space] <=> 5-dehydro-D-gluconate [periplasm]. 5-Dehydro-D-gluconate transport via diffusion (extracellular to periplasm), encoded by KMAFMOPC_02745 or KMAFMOPC_03919 or KMAFMOPC_03213 or KMAFMOPC_01878.
- tungstate [extracellular space] <=> tungstate [periplasm]. tungstate transport via diffusion (extracellular to periplasm), encoded by KMAFMOPC_03213 or KMAFMOPC_01878 or KMAFMOPC_02745 or KMAFMOPC_03919.
- S-methyl-5-thio-D-ribofuranose [extracellular space] <=> S-methyl-5-thio-D-ribofuranose [periplasm]. 5-Methylthio-D-ribose transport via proton diffusion (extracellular to periplasm), encoded by KMAFMOPC_02745 or KMAFMOPC_03213 or KMAFMOPC_01878 or KMAFMOPC_03919.
- propionate [extracellular space] <=> propionate [periplasm]. propionate transport via diffusion, encoded by KMAFMOPC_03919 or KMAFMOPC_02745 or KMAFMOPC_03213 or KMAFMOPC_01878.
- psicosyllysine(1+) [extracellular space] <=> psicosyllysine(1+) [periplasm]. psicoselysine transporter via diffusion (extracellular), encoded by KMAFMOPC_03213 or KMAFMOPC_01878 or KMAFMOPC_02745 or KMAFMOPC_03919.
- thymine [extracellular space] <=> thymine [periplasm]. thymine transport via diffusion (extracellular to periplasm), encoded by KMAFMOPC_03919 or KMAFMOPC_02745 or KMAFMOPC_01878 or KMAFMOPC_03213.
- L-alanyl-D-glutamate(1-) [extracellular space] <=> L-alanyl-D-glutamate(1-) [periplasm]. L-alanyl-D-glutamate transport via diffusion (extracellular to periplasm), encoded by KMAFMOPC_01878 or KMAFMOPC_02745 or KMAFMOPC_03919 or KMAFMOPC_03213.
- 3-hydroxypropionate [extracellular space] <=> 3-hydroxypropionate [periplasm]. 3-hydroxypropionate transport via diffusion (extracellular to periplasm), encoded by KMAFMOPC_02745 or KMAFMOPC_03213 or KMAFMOPC_01878 or KMAFMOPC_03919.
- minocycline zwitterion [extracellular space] <=> minocycline zwitterion [periplasm]. Minocycline transport via diffusion (extracellular to periplasm), encoded by KMAFMOPC_02745 or KMAFMOPC_03919 or KMAFMOPC_03213 or KMAFMOPC_01878.
- doxorubicin [extracellular space] <=> doxorubicin [periplasm]. Doxorubicin transport via diffusion (extracellular to periplasm), encoded by KMAFMOPC_03213 or KMAFMOPC_01878 or KMAFMOPC_02745 or KMAFMOPC_03919.
- selenate [extracellular space] <=> selenate [periplasm]. selenate transport via diffusion (extracellular to periplasm), encoded by KMAFMOPC_02745 or KMAFMOPC_03213 or KMAFMOPC_01878 or KMAFMOPC_03919.
- methanol [extracellular space] <=> methanol [periplasm]. Methanol transport via diffusion (extracellular to periplasm), encoded by KMAFMOPC_03213 or KMAFMOPC_02745 or KMAFMOPC_01878 or KMAFMOPC_03919.
- tetracycline zwitterion [extracellular space] <=> tetracycline zwitterion [periplasm]. Tetracycline transport via diffusion (extracellular to periplasm), encoded by KMAFMOPC_03213 or KMAFMOPC_03919 or KMAFMOPC_02745 or KMAFMOPC_01878.
- chloramphenicol [extracellular space] <=> chloramphenicol [periplasm]. Chloramphenicol transport via diffusion (extracellular to periplasm), encoded by KMAFMOPC_01878 or KMAFMOPC_03213 or KMAFMOPC_02745 or KMAFMOPC_03919.
- L-alanyl-L-glutamate(1-) [extracellular space] <=> L-alanyl-L-glutamate(1-) [periplasm]. L-alanyl-L-glutamate transport via diffusion (extracellular to periplasm), encoded by KMAFMOPC_02745 or KMAFMOPC_03919 or KMAFMOPC_03213 or KMAFMOPC_01878.
- selenite(2-) [extracellular space] <=> selenite(2-) [periplasm]. selenite transport via diffusion (extracellular to periplasm), encoded by KMAFMOPC_02745 or KMAFMOPC_03213 or KMAFMOPC_01878 or KMAFMOPC_03919.
- D-tartrate(2-) [extracellular space] <=> D-tartrate(2-) [periplasm]. D-tartrate transport via diffusion (extracellular to periplasm), encoded by KMAFMOPC_02745 or KMAFMOPC_01878 or KMAFMOPC_03919 or KMAFMOPC_03213.
- biotinate [extracellular space] <=> biotinate [periplasm]. Biotin transport via diffusion (extracellular to periplasm), encoded by KMAFMOPC_01878 or KMAFMOPC_02745 or KMAFMOPC_03919 or KMAFMOPC_03213.
- hydroquinone O-beta-D-glucopyranoside [extracellular space] => hydroquinone O-beta-D-glucopyranoside [periplasm]. arbutin transport via diffusion (extracellular to periplasm), encoded by KMAFMOPC_01878 or KMAFMOPC_03213 or KMAFMOPC_02745 or KMAFMOPC_03919.
- pyridoxal [extracellular space] <=> pyridoxal [periplasm]. pyridoxal transport via diffusion (extracellular), encoded by KMAFMOPC_01878 or KMAFMOPC_03213 or KMAFMOPC_02745 or KMAFMOPC_03919.
- pyridoxine [extracellular space] <=> pyridoxine [periplasm]. pyridoxine transport via diffusion (extracellular), encoded by KMAFMOPC_01878 or KMAFMOPC_03213 or KMAFMOPC_02745 or KMAFMOPC_03919.
- D-xylonate [extracellular space] <=> D-xylonate [periplasm]. D-xylonate transport via diffusion (extracellular), encoded by KMAFMOPC_02745 or KMAFMOPC_03213 or KMAFMOPC_01878.
- pyridoxaminium(1+) [extracellular space] <=> pyridoxaminium(1+) [periplasm]. pyridoxamine transport via diffusion (extracellular), encoded by KMAFMOPC_01878 or KMAFMOPC_03213 or KMAFMOPC_02745 or KMAFMOPC_03919.
- pseudouridine [extracellular space] <=> pseudouridine [periplasm]. Pseudouridine transport via diffusion (extracellular to periplasm), encoded by KMAFMOPC_03213 or KMAFMOPC_02745 or KMAFMOPC_01878 or KMAFMOPC_03919.
- N,N'-diacetylchitobiose [extracellular space] <=> N,N'-diacetylchitobiose [periplasm]. chitobiose transport via diffusion (extracellular to periplasm), encoded by KMAFMOPC_01878 or KMAFMOPC_03213 or KMAFMOPC_02745 or KMAFMOPC_03919 or KMAFMOPC_03490.
- (S)-carnitine [extracellular space] <=> (S)-carnitine [periplasm]. D-carnitine transport via diffusion (extracellular to periplasm), encoded by KMAFMOPC_02745 or KMAFMOPC_01878 or KMAFMOPC_03919 or KMAFMOPC_03213.
- cellobiose [extracellular space] <=> cellobiose [periplasm]. Cellobiose transport via diffusion (extracellular to periplasm), encoded by KMAFMOPC_03919 or KMAFMOPC_02745 or KMAFMOPC_03213 or KMAFMOPC_01878.
- 7H-purine-2,6,8-triol [extracellular space] <=> 7H-purine-2,6,8-triol [periplasm]. uric acid transport, encoded by KMAFMOPC_01878 or KMAFMOPC_03919 or KMAFMOPC_03213 or KMAFMOPC_02745.
- fluoride [periplasm] <=> fluoride [extracellular space]. Fluoride transport via diffusion, encoded by KMAFMOPC_03919 or KMAFMOPC_03213 or KMAFMOPC_01878 or KMAFMOPC_02745.
- L-cystine [extracellular space] <=> L-cystine [periplasm]. L cystine transport via diffusion extracellular to periplasm, encoded by KMAFMOPC_03213 or KMAFMOPC_03919 or KMAFMOPC_02745 or KMAFMOPC_01878.
- (-)-quinic acid [extracellular space] <=> (-)-quinic acid [periplasm]. Quinate transport via diffusion (extracellular to periplasm), encoded by KMAFMOPC_01878 or KMAFMOPC_02745 or KMAFMOPC_03919 or KMAFMOPC_03213.